One subsystem of PS_prokka_gapfilled_D-Glucose (NJPBioInfoProjects/bf768_final_project_psimiae_database), a genome-scale metabolic model of an organism or community that the file does not name: 18 reactions and 3 genes.
The model file names no subsystems; reactions are grouped by the subsystem or pathway that their identifiers have in BiGG, VMH, KEGG or MetaCyc, so a group may be only a fragment of its pathway.

- UDP-N-acetylglucosamine + H+ + HMA => UDP-3-O-(beta-hydroxymyristoyl)-N-acetylglucosamine + ACP in the cytosol. (R)-3-Hydroxytetradecanoly-[acyl-carrier-protein]:UDP-N-acetyl-glucosamine 3-O-(3-hydroxytetradecanoyl)transferase (EC 2.3.1.129), encoded by FLODKKNE_00420 and FLODKKNE_04252 and FLODKKNE_00419. Rhea 13928, 13926; KEGG R04567; MetaNetX MNXR105028.
- UDP-3-O-(beta-hydroxymyristoyl)-N-acetylglucosamine + H2O => Acetate + UDP-3-O-(beta-hydroxymyristoyl)-D-glucosamine in the cytosol. UDP-3-O-[(3R)-3-hydroxymyristoyl]-N-acetylglucosamine amidohydrolase (EC 3.5.1.108), no gene assigned. Rhea 25212, 25210; KEGG R04587; MetaNetX MNXR142041, MNXR138918.
- HMA + UDP-3-O-(beta-hydroxymyristoyl)-D-glucosamine => ACP + UDP-2,3-bis(3-hydroxytetradecanoyl)glucosamine in the cytosol. (3R)-3-hydroxymyristoyl-[acyl-carrier protein]:UDP-3-O-[(3R)-3-hydroxymyristoyl]-alpha-D-glucosamine N-acetyltransferase (EC 2.3.1.191), no gene assigned. Rhea 17820, 17818; KEGG R04550; MetaNetX MNXR105007, MNXR142219.
- UDP-2,3-bis(3-hydroxytetradecanoyl)glucosamine + Lipid X => Lipid A disaccharide + UDP in the cytosol. UDP-2,3-bis(3-hydroxytetradecanoyl)glucosamine:2,3-bis-(3-hydroxytetradecanoyl)-alpha-D-glucosaminyl-1-phosphate 2,3-bis(3-hydroxytetradecanoyl)-glucosaminyltransferase (EC 2.4.1.182), no gene assigned. Rhea 22669, 22671; KEGG R04606; MetaNetX MNXR101119.
- ATP + Lipid A disaccharide => H+ + ADP + Lipid IV(A) in the cytosol. ATP:2,3,2',3'-tetrakis(3-hydroxytetradecanoyl)-D-glucosaminyl-beta-D-1,6-glucosaminyl-alpha-phosphate 4-O'-phosphotransferase (EC 2.7.1.130), no gene assigned. Rhea 20701, 20703; KEGG R04657; MetaNetX MNXR104762.
- CMP-KDO + Lipid IV(A) => H+ + CMP + KDO-lipid IV(A) in the cytosol. CMP-3-deoxy-D-manno-oct-2-ulosonate:lipid IVA 3-deoxy-D-manno-oct-2-ulosonate transferase (EC 2.4.99.12), no gene assigned. Rhea 28067, 28069; KEGG R04658; MetaNetX MNXR101683.
- KDO-lipid IV(A) + CMP-KDO => kdo2-lipid iva + CMP + H+ in the cytosol. CMP-3-deoxy-D-manno-oct-2-ulosonate:(KDO)-lipid IVA 3-deoxy-D-manno-oct-2-ulosonate transferase (EC 2.4.99.13), no gene assigned. Rhea 28063, 28065; KEGG R06285, R05074; MetaNetX MNXR101684.
- Dodecanoyl-ACP + kdo2-lipid iva => Lauroyl-KDO2-lipid IV(A) + ACP in the cytosol. Endotoxin Synthesis (lauroyl transferase) (EC 2.3.1.-, 2.3.1.241), no gene assigned. Rhea 28445, 28443; KEGG R05146; MetaNetX MNXR109353, MNXR116017.
- Lauroyl-KDO2-lipid IV(A) + Myristoyl-ACP => ACP + kdo2-lipid a in the cytosol. Endotoxin Synthesis (myristoyl transferase) (EC 2.3.1.-), no gene assigned. Rhea 28441; KEGG R05075; MetaNetX MNXR109301.
- H2O + UDP-2,3-bis(3-hydroxytetradecanoyl)glucosamine => Lipid X + UMP + 2 H+ in the cytosol. UDP-2,3-bis[(3R)-3-hydroxymyristoyl]-alpha-D-glucosamine 2,3-bis[(3R)-3-hydroxymyristoyl]-beta-D-glucosaminyl 1-phosphate phosphohydrolase (EC 3.6.1.54), no gene assigned. Rhea 25214, 25216; KEGG R04549; MetaNetX MNXR105170.
- Phosphoenolpyruvate + D-Arabinose5-phosphate + H2O => 3-Deoxy-D-manno-octulosonate8-phosphate + Phosphate in the cytosol. phosphoenolpyruvate:D-arabinose-5-phosphate C-(1-carboxyvinyl)transferase (phosphate-hydrolysing, 2-carboxy-2-oxoethyl-forming) (EC 2.5.1.55, 4.1.2.16), no gene assigned. Rhea 14054, 14056; KEGG R03254; MetaNetX MNXR100934.
- 3-Deoxy-D-manno-octulosonate8-phosphate + H2O => KDO + Phosphate in the cytosol. 3-Deoxy-D-manno-octulosonate-8-phosphate 8-phosphohydrolase (EC 3.1.3.45), no gene assigned. Rhea 11501, 11503; KEGG R03350; MetaNetX MNXR108110, MNXR100933.
- KDO + CTP => H+ + CMP-KDO + PPi in the cytosol. CTP:3-deoxy-D-manno-octulosonate cytidylyltransferase (EC 2.7.7.38), no gene assigned. Rhea 23451, 23449; KEGG R03351; MetaNetX MNXR108111.
- Sedoheptulose7-phosphate => D-Glycero-D-manno-heptose7-phosphate in the cytosol. D-glycero-beta-D-manno-heptose-7-phosphate aldose-ketose-isomerase (EC 5.3.1.28), no gene assigned. Rhea 27492; KEGG R09768, R05645; MetaNetX MNXR104235, MNXR139387.
- D-Glycero-D-manno-heptose7-phosphate + ATP => D-Glycero-D-manno-heptose1-7-bisphosphate + H+ + ADP in the cytosol. ATP:D-glycero-beta-D-manno-heptose 7-phosphate 1-phosphotransferase (EC 2.7.1.167), no gene assigned. Rhea 27476; KEGG R05646; MetaNetX MNXR139388, MNXR109732.
- H2O + D-Glycero-D-manno-heptose1-7-bisphosphate => D-Glycero-D-manno-heptose1-phosphate + Phosphate in the cytosol. D-glycero-beta-D-manno-heptose 1,7-bisphosphate 7-phosphohydrolase (EC 3.1.3.82), no gene assigned. Rhea 28519, 28521; KEGG R05647; MetaNetX MNXR109733, MNXR142081.
- D-Glycero-D-manno-heptose1-phosphate + ATP => ADP-D-glycero-D-manno-heptose + PPi in the cytosol. ATP:D-glycero-beta-D-manno-heptose 1-phosphate adenylyltransferase (EC 2.7.7.70), no gene assigned. Rhea 27468, 27466; KEGG R05644; MetaNetX MNXR138483, MNXR100378.
- ADP-D-glycero-D-manno-heptose => ADP-L-glycero-D-manno-heptose in the cytosol. ADP-D-glycero-D-manno-heptose 6-epimerase (EC 5.1.3.20), no gene assigned. Rhea 17578, 17580; KEGG R05176; MetaNetX MNXR95551.

Genes: FLODKKNE_00420, FLODKKNE_04252, FLODKKNE_00419

Subsystem: Lipopolysaccharide biosynthesis